One subsystem of Kavšček2015 - Genome-scale metabolic model of Yarrowia lipolytica (iMK735) (27410/group-assingment-team-10), a genome-scale metabolic model of Yarrowia lipolytica CLIB122: 14 reactions and 18 genes.

1. aconitase, EC 4.2.1.3
   Citrate <=> Isocitrate  (cytosol)
   Genes: YALI0D09361g

2. isocitrate dehydrogenase NADP, EC 1.1.1.42
   Isocitrate + NADP+ => 2 Oxoglutarate + CO2 + Nicotinamide adenine dinucleotide phosphate reduced  (cytosol)
   Genes: YALI0F04095g

3. citrate synthase, EC 2.3.3.1
   Acetyl CoA + H2O + Oxaloacetate => Citrate + CoA + H  (mitochondria)
   Genes: YALI0E00638g or YALI0E02684g

4. Aconitate hydratase, EC 4.2.1.3
   Citrate <=> Isocitrate  (mitochondria)
   Genes: YALI0D09361g or YALI0E14949g

5. Isocitrate dehydrogenase NAD, EC 1.1.1.41
   Isocitrate + NAD+ => 2 Oxoglutarate + CO2 + Nicotinamide adenine dinucleotide reduced  (mitochondria)
   Genes: YALI0E05137g and YALI0D06303g

6. oxoglutarate dehydrogenase lipoamide, EC 1.2.4.2
   2 Oxoglutarate + H + Lipoamide <=> CO2 + S Succinyldihydrolipoamide  (mitochondria)
   Genes: YALI0E33517g and YALI0E16929g

7. oxoglutarate dehydrogenase dihydrolipoamide S succinyltransferase, EC 2.3.1.61
   CoA + S Succinyldihydrolipoamide => Dihydrolipoamide + Succinyl CoA  (mitochondria)
   Genes: YALI0E33517g and YALI0E16929g and YALI0D20768g

8. Succinate CoA ligase ADP forming, EC 6.2.1.5
   ATP + CoA + Succinate <=> ADP + Phosphate + Succinyl CoA  (mitochondria)
   Genes: YALI0D04741g and YALI0E24013g

9. Isocitrate dehydrogenase NADP, EC 1.1.1.42
   Isocitrate + NADP+ => 2 Oxoglutarate + CO2 + Nicotinamide adenine dinucleotide phosphate reduced  (mitochondria)
   Genes: YALI0F04095g

10. citrate synthase, EC 2.3.3.1
   Acetyl CoA + H2O + Oxaloacetate => Citrate + CoA + H  (peroxisome)
   Genes: YALI0E02684g

11. Isocitrate dehydrogenase NADP, EC 1.1.1.42
   Isocitrate + NADP+ => 2 Oxoglutarate + CO2 + Nicotinamide adenine dinucleotide phosphate reduced  (peroxisome)
   Genes: YALI0F04095g

12. Itaconate CoA ligase ADP forming mitochondrial, EC 6.2.1.5
   ATP + CoA + Itaconate <=> ADP + Itaconyl CoA + Phosphate  (mitochondria)
   Genes: YALI0E24013g and YALI0D04741g

13. succinate dehydrogenase ubiquinone 6 mitochondrial, EC 1.3.5.1
   Ubiquinone 6 + Succinate <=> Fumarate + Ubiquinol 6  (mitochondria)
   Genes: (YALI0A14784g and YALI0E29667g and YALI0D11374g and YALI0D23397g) or (YALI0E29667g and YALI0D11374g and YALI0D23397g and YALI0A14784g) or (YALI0A14784g and YALI0D11374g and YALI0D23397g and YALI0E29667g) or (YALI0A14784g and YALI0D11374g and YALI0E29667g and YALI0D23397g)

14. ATP Citrate Lyase_YL, EC 2.3.3.8
   Citrate + ATP + CoA => Oxaloacetate + Acetyl CoA + ADP + Phosphate  (cytosol)
   Genes: YALI0E34793g and YALI0D24431g

Subsystem: Citric Acid Cycle